Thiamine metabolism in Salmonella enterica subsp enterica serovar Enteritidis str CVM N202
Subsystem of AGORA2 Salmonella enterica subsp enterica serovar Enteritidis str CVM N202, a genome-scale metabolic model of Salmonella enterica subsp enterica serovar Enteritidis str CVM N202, version 2.01. It holds 13 reactions and 14 genes.

- 5-amino-1-(5-phospho-D-ribosyl)imidazole + Water -> 4-Amino-5-hydroxymethyl-2-methylpyrimidine + glycolaldehyde + 0.5 O2 + hydrogenphosphate in the cytosol. 4-amino-5-hydroxymethyl-2-methylpyrimidine synthetase, encoded by SEEEN202_RS33675. MetaNetX MNXR80464.
- 4-Amino-5-hydroxymethyl-2-methylpyrimidine + ATP -> 4-Amino-2-methyl-5-phosphomethylpyrimidine + ADP + proton in the cytosol. hydroxymethylpyrimidine kinase (ATP) (EC 2.7.1.49), encoded by SEEEN202_RS38565. MetaNetX MNXR2985.
- 4-Amino-2-methyl-5-phosphomethylpyrimidine + ATP -> 2-Methyl-4-amino-5-hydroxymethylpyrimidine diphosphate + ADP in the cytosol. phosphomethylpyrimidine kinase (EC 2.7.4.7), encoded by 925127.3.3125_18.peg. MetaNetX MNXR69768.
- 2-Methyl-4-amino-5-hydroxymethylpyrimidine diphosphate + 4-Methyl-5-(2-phosphoethyl)-thiazole + proton -> Diphosphate + Thiamin monophosphate in the cytosol. thiamine-phosphate diphosphorylase (EC 2.5.1.3), encoded by SEEEN202_RS33680. MetaNetX MNXR55960.
- ATP + Thiamin monophosphate -> ADP + Thiamine diphosphate in the cytosol. thiamine-phosphate kinase (EC 2.7.4.16), encoded by SEEEN202_RS44380.
- 2-Methyl-4-amino-5-hydroxymethylpyrimidine diphosphate + 4-Methyl-5-[2-(phosphonooxy)ethyl]-1,3-thiazole-2-carboxylate + 2 proton <-> Carbon dioxide + Diphosphate + Thiamin monophosphate in the cytosol. Thiamine-phosphate diphosphorylase, encoded by 925127.3.2079_5.peg.
- 5-amino-1-(5-phospho-D-ribosyl)imidazole + Water + Nicotinamide adenine dinucleotide -> 4-Amino-2-methyl-5-phosphomethylpyrimidine + 2 Formate + 3 proton + Nicotinamide adenine dinucleotide - reduced in the cytosol. 4-amino-2-methyl-5-phosphomethylpyrimidine synthetase, no gene assigned. MetaNetX MNXR68362.
- 5-amino-1-(5-phospho-D-ribosyl)imidazole + S-Adenosyl-L-methionine -> 4-Amino-2-methyl-5-phosphomethylpyrimidine + carbon monoxide + 5-Deoxyadenosine + Formate + 2 proton + L-methionine in the cytosol. 4-amino-2-methyl-5-phosphomethylpyrimidine synthetase, encoded by 925127.3.2078_16.peg.
- 4-Methyl-5-(2-hydroxyethyl)-thiazole + ATP -> 4-Methyl-5-(2-phosphoethyl)-thiazole + ADP + proton in the cytosol. hydroxyethylthiazole kinase (EC 2.7.1.50), encoded by SEEEN202_RS38560. MetaNetX MNXR2946.
- Adenylyl-[ThiS protein] + S-sulfanylcysteine-[IscS protein] + Nicotinamide adenine dinucleotide phosphate - reduced <-> AMP + HS-[IscS protein] + Nicotinamide adenine dinucleotide phosphate + Thiocarboxy-[ThiS protein] in the cytosol. tRNA uracil 4-sulfurtransferase, encoded by 925127.3.4398_21.peg.
- 1-deoxy-D-xylulose 5-phosphate + Iminoglycine + Thiocarboxy-[ThiS protein] <-> 2-[(2R,5Z)-2-Carboxy-4-methylthiazol-5(2H)-ylidene]ethyl phosphate + 2 Water + proton + [ThiS protein] in the cytosol. Thiazole synthase, encoded by 925127.3.2082.peg.
- ATP + L-cysteine + 1-deoxy-D-xylulose 5-phosphate + L-tyrosine -> 4-Hydroxy-benzyl alcohol + 4-Methyl-5-(2-phosphoethyl)-thiazole + L-alanine + AMP + Carbon dioxide + Water + proton + Diphosphate in the cytosol. thiazole phosphate synthesis, encoded by unknown gene and SEEEN202_RS33685 and SEEEN202_RS33695 and unknown gene and SEEEN202_RS33690 and unknown gene. MetaNetX MNXR69971.
- ATP + Thiamin -> ADP + proton + Thiamin monophosphate in the cytosol. thiamine kinase (EC 2.7.1.89), encoded by SEEEN202_RS27805.

Genes: SEEEN202_RS33675, 925127.3.2078_16.peg, 925127.3.2082.peg, SEEEN202_RS38560, SEEEN202_RS38565, 925127.3.3125_18.peg, 925127.3.4398_21.peg, SEEEN202_RS33685, SEEEN202_RS33695, SEEEN202_RS33690, SEEEN202_RS27805, SEEEN202_RS44380, SEEEN202_RS33680, 925127.3.2079_5.peg